AGORA2 Leclercia adecarboxylata KY2: Ubiquinone and other terpenoid-quinone biosynthesis
Organism: Leclercia adecarboxylata KY2
22 reactions and 17 genes.
Reactions are grouped by the subsystem they have in other AGORA2 strains.

1. oxidoreductase, EC 1.14.13.-
   2-Octaprenyl-3-methyl-6-methoxy-1,4-benzoquinone + NADPH + O2 -> H2O + NADP+ + 2-Octaprenyl-3-methyl-5-hydroxy-6-methoxy-1,4-benzoquinone  (cytoplasm)
   Genes: RP28_RS15850

2. 3-demethylubiquinone-9 3-o-methyltransferase, EC 2.1.1.64
   S-Adenosyl-L-methionine + 2-Octaprenyl-3-methyl-5-hydroxy-6-methoxy-1,4-benzoquinone <-> S-Adenosyl-L-homocysteine + Ubiquinone-8  (cytoplasm)
   Genes: RP28_RS14015

3. Chorismate pyruvate lyase, EC 4.1.3.40
   chorismate -> 4-hydroxybenzoate + Pyruvate  (cytoplasm)
   Genes: RP28_RS18895

4. Hydroxybenzoate octaprenyltransferase, EC 2.5.1.39
   4-hydroxybenzoate + all-trans-Octaprenyl diphosphate -> 3-Octaprenyl-4-hydroxybenzoate + Diphosphate  (cytoplasm)
   Genes: RP28_RS18900

5. Octaprenyl-hydroxybenzoate decarboxylase, EC 4.1.1.-
   3-Octaprenyl-4-hydroxybenzoate + H+ -> 2-Octaprenylphenol + CO2  (cytoplasm)
   Genes: RP28_RS15725 or RP28_RS14935 or RP28_RS15730 or RP28_RS13700

6. R04987, EC 1.14.13.-
   2-Octaprenylphenol + H+ + NADPH + O2 -> 2-Octaprenyl-6-hydroxyphenol + H2O + NADP+  (cytoplasm)
   Genes: RP28_RS14965

7. 2-octaprenyl-6-hydroxyphenol methylase, EC 2.1.1.222, 2.1.1.64
   2-Octaprenyl-6-hydroxyphenol + S-Adenosyl-L-methionine -> 2-Octaprenyl-6-methoxyphenol + S-Adenosyl-L-homocysteine + H+  (cytoplasm)
   Genes: RP28_RS14015

8. 2-octaprenyl-6-methoxyphenol hydroxylase, EC 1.14.13.-
   2-Octaprenyl-6-methoxyphenol + O2 -> 2-Octaprenyl-6-methoxy-1,4-benzoquinone + H2O  (cytoplasm)
   Genes: RP28_RS07740

9. 2-octaprenyl-6-methoxyphenol hydroxylase (anaerobic), EC 1.14.13.-
   2-Octaprenyl-6-methoxyphenol + 2 ATP + 3 H2O + NAD+ -> 2-Octaprenyl-6-methoxy-1,4-benzoquinol + 2 ADP + 3 H+ + NADH + 2 phosphate  (cytoplasm)

10. 2-Octaprenyl-6-methoxy-benzoquinol methylase, EC 2.1.1.201
   2-Octaprenyl-6-methoxy-1,4-benzoquinol + S-Adenosyl-L-methionine -> 2-Octaprenyl-3-methyl-6-methoxy- 1,4-benzoquinol + S-Adenosyl-L-homocysteine + H+  (cytoplasm)

11. 2-Octaprenyl-3-methyl-6-methoxy-1,4-benzoquinol hydroxylase (anaerobic), EC 1.14.13.-
   2-Octaprenyl-3-methyl-6-methoxy- 1,4-benzoquinol + 2 ATP + 3 H2O + NAD+ -> 2-Octaprenyl-3-methyl-5-hydroxy-6-methoxy-1,4-benzoquinol + 2 ADP + 3 H+ + NADH + 2 phosphate  (cytoplasm)

12. 3-Dimethylubiquinonol 3-methyltransferase, EC 2.1.1.64
   2-Octaprenyl-3-methyl-5-hydroxy-6-methoxy-1,4-benzoquinol + S-Adenosyl-L-methionine -> S-Adenosyl-L-homocysteine + H+ + Ubiquinol-8  (cytoplasm)

13. 2-Octaprenylphenol hydroxylase (anaerobic)
   2-Octaprenylphenol + 2 ATP + 3 H2O + NAD+ -> 2-Octaprenyl-6-hydroxyphenol + 2 ADP + 3 H+ + NADH + 2 phosphate  (cytoplasm)

14. isochorismate synthase, EC 5.4.99.6
   chorismate <-> Isochorismate  (cytoplasm)
   Genes: RP28_RS13895 or RP28_RS16175 or RP28_RS13895

15. 2-succinyl-5-enolpyruvyl-6-hydroxy-3-cyclohexene-1-carboxylic-acid synthase, EC 2.2.1.9
   2-Oxoglutarate + H+ + Isochorismate -> 2-Succinyl-5-enolpyruvyl-6-hydroxy-3-cyclohexene-1-carboxylate + CO2  (cytoplasm)
   Genes: RP28_RS13900

16. 2-succinyl-6-hydroxy-2,4-cyclohexadiene-1-carboxylate synthase, EC 4.2.99.20
   2-Succinyl-5-enolpyruvyl-6-hydroxy-3-cyclohexene-1-carboxylate -> 2-Succinyl-6-hydroxy-2,4-cyclohexadiene-1-carboxylate + Pyruvate  (cytoplasm)
   Genes: RP28_RS13905

17. O-succinylbenzoate-CoA synthase, EC 4.2.1.-
   2-Succinyl-6-hydroxy-2,4-cyclohexadiene-1-carboxylate -> H2O + o-Succinylbenzoate  (cytoplasm)
   Genes: RP28_RS13915

18. o-succinylbenzoate-CoA ligase, EC 6.2.1.26
   ATP + CoA + o-Succinylbenzoate -> AMP + Diphosphate + O-Succinylbenzoyl-CoA  (cytoplasm)
   Genes: RP28_RS13920

19. 1,4-dihydroxy-2-naphthoyl-CoA synthase
   H+ + O-Succinylbenzoyl-CoA -> 1,4-Dihydroxy-2-naphthoyl-CoA + H2O  (cytoplasm)
   Genes: RP28_RS13910

20. naphthoate synthase, EC 4.1.3.36
   O-Succinylbenzoyl-CoA -> CoA + 1,4-Dihydroxy-2-naphthoate  (cytoplasm)
   Genes: RP28_RS13910

21. 1,4-dihydroxy-2-naphthoate octaprenyltransferase, EC 2.5.1.74
   1,4-Dihydroxy-2-naphthoate + H+ + all-trans-Octaprenyl diphosphate -> 2-Demethylmenaquinol 8 + CO2 + Diphosphate  (cytoplasm)

22. S-adenosylmethione:2-demthylmenaquinole methyltransferase (menaquinone 8), EC 2.1.1.163
   2-Demethylmenaquinol 8 + S-Adenosyl-L-methionine -> S-Adenosyl-L-homocysteine + H+ + Menaquinol 8  (cytoplasm)